Peptide metabolism in Streptococcus pneumoniae GA62681
Subsystem of AGORA2 Streptococcus pneumoniae GA62681, a genome-scale metabolic model of Streptococcus pneumoniae GA62681, version 2.01. It holds 18 reactions and 2 genes.

- L-alanyl-L-aspartate + H2O ⇌ L-alanine + L-aspartate in the cytosol. Hydrolysis of L-alanyl-L-aspartate (EC 3.4.11.23), encoded by CN36_RS08285 or CN36_RS04295.
- L-alanyl-L-glutamine + H2O ⇌ L-alanine + L-glutamine in the cytosol. Hydrolysis of L-alanyl-L-glutamine (EC 3.4.11.23), encoded by CN36_RS08285 or CN36_RS04295.
- L-alanyl-L-glutamate + H2O ⇌ L-alanine + L-glutamate in the cytosol. Hydrolysis of L-alanyl-L-glutamate (EC 3.4.11.23), encoded by CN36_RS08285 or CN36_RS04295.
- L-alanylglycine + H2O ⇌ L-alanine + Glycine in the cytosol. Hydrolysis of L-alanylglycine (EC 3.4.11.23), encoded by CN36_RS08285 or CN36_RS04295.
- L-alanyl-L-histidine + H2O ⇌ L-alanine + L-histidine in the cytosol. Hydrolysis of L-alanyl-L-histidine (EC 3.4.11.23), encoded by CN36_RS08285 or CN36_RS04295.
- L-alanyl-L-leucine + H2O ⇌ L-alanine + L-leucine in the cytosol. Hydrolysis of L-alanyl-L-leucine (EC 3.4.11.23), encoded by CN36_RS08285 or CN36_RS04295.
- L-alanyl-L-threonine + H2O ⇌ L-alanine + L-threonine in the cytosol. Hydrolysis of L-alanyl-L-threonine (EC 3.4.11.23), encoded by CN36_RS08285 or CN36_RS04295.
- H2O + L-methionyl-L-alanine ⇌ L-alanine + L-methionine in the cytosol. Hydrolysis of L-methionyl-L-alanine (EC 3.4.11.23), encoded by CN36_RS08285 or CN36_RS04295.
- Glycyl-L-methionine + H2O ⇌ Glycine + L-methionine in the cytosol. Hydrolysis of Glycyl-L-methionine (EC 3.4.11.23), encoded by CN36_RS08285 or CN36_RS04295.
- Glycyl-L-asparagine + H2O ⇌ L-asparagine + Glycine in the cytosol. Hydrolysis of Glycyl-L-asparagine (EC 3.4.11.23), encoded by CN36_RS08285 or CN36_RS04295.
- Glycyl-L-aspartate + H2O ⇌ L-aspartate + Glycine in the cytosol. Hydrolysis of Glycyl-L-aspartate (EC 3.4.11.23), encoded by CN36_RS08285 or CN36_RS04295.
- Glycyl-L-glutamine + H2O ⇌ L-glutamine + Glycine in the cytosol. Hydrolysis of Glycyl-L-glutamine (EC 3.4.11.23), encoded by CN36_RS08285 or CN36_RS04295.
- Glycyl-L-glutamate + H2O ⇌ L-glutamate + Glycine in the cytosol. Hydrolysis of Glycyl-L-glutamate (EC 3.4.11.23), encoded by CN36_RS08285 or CN36_RS04295.
- Glycylleucine + H2O ⇌ Glycine + L-leucine in the cytosol. Hydrolysis of Glycylleucine (EC 3.4.11.2), encoded by CN36_RS08285 or CN36_RS04295.
- Glycylphenylalanine + H2O ⇌ Glycine + L-phenylalanine in the cytosol. Hydrolysis of Glycylphenylalanine (EC 3.4.11.2), encoded by CN36_RS08285 or CN36_RS04295.
- Glycylproline + H2O ⇌ Glycine + L-proline in the cytosol. Hydrolysis of Prolylglycine (EC 3.4.13.18), encoded by CN36_RS08285 or CN36_RS04295.
- Glycyl-L-tyrosine + H2O ⇌ Glycine + L-tyrosine in the cytosol. Hydrolysis of Glycyl-L-tyrosine (EC 3.4.11.23), encoded by CN36_RS08285 or CN36_RS04295.
- Gly-Cys + H2O → L-cysteine + Glycine in the cytosol. Gly-Cys aminopeptidase, encoded by CN36_RS08285 or CN36_RS04295.